One subsystem of Path2Models BMID000000140542, a genome-scale metabolic model of Bacillus atrophaeus (strain 1942): 9 reactions and 14 genes.
The model assigns no subsystems; reactions are grouped by the KEGG pathway of their KEGG reaction, so a group may be only a fragment of its pathway. Arrows are two-way because the pipeline did not curate directions.

1. ATP:D-glucose 6-phosphotransferase, EC 2.7.1.1, 2.7.1.2
   H(+) + beta-D-glucose 6-phosphate(2-) + ADP <-> ATP + D-glucopyranose  (intracellular)
   Genes: BATR1942_10740
   KEGG R00299

2. dTDP-6-deoxy-L-talose:NADP+ 4-oxidoreductase, EC 1.1.1.133, 1.1.1.134
   H(+) + dTDP-4-dehydro-6-deoxy-L-mannose(2-) + NADPH <-> NADP(+) + dTDP-6-deoxy-beta-L-mannose  (intracellular)
   Genes: BATR1942_16825 or MetaCyc_GHTA_3382_MONOMER
   KEGG R02776, R02777

3. dTDP-4-dehydro-6-deoxy-D-glucose 3,5-epimerase, EC 5.1.3.13
   dTDP-4-dehydro-6-deoxy-L-mannose(2-) <-> dTDP-4-dehydro-6-deoxy-alpha-D-glucose  (intracellular)
   Genes: BATR1942_16820 or MetaCyc_GHTA_3381_MONOMER
   KEGG R06514

4. dTDPglucose 4,6-hydro-lyase, EC 4.2.1.46
   H2O + dTDP-4-dehydro-6-deoxy-alpha-D-glucose <-> dTDP-alpha-D-glucose  (intracellular)
   Genes: BATR1942_16830 or MetaCyc_GHTA_3383_MONOMER
   KEGG R06513

5. dTTP:alpha-D-glucose-1-phosphate thymidylyltransferase, EC 2.7.7.24, 2.7.7.33
   H(+) + diphosphate(3-) + dTDP-alpha-D-glucose <-> H(+) + dTTP(3-) + alpha-D-glucose 1-phosphate(2-)  (intracellular)
   Genes: BATR1942_16835 or MetaCyc_GHTA_3384_MONOMER
   KEGG R02328

6. alpha-D-Glucose 1-phosphate 1,6-phosphomutase, EC 5.4.2.2, 5.4.2.5
   beta-D-glucose 6-phosphate(2-) <-> alpha-D-glucose 1-phosphate(2-)  (intracellular)
   Genes: BATR1942_02255
   KEGG R08639

7. myo-Inositol:NAD+ 2-oxidoreductase, EC 1.1.1.18
   H(+) + NADH(2-) + 2,4,6/3,5-pentahydroxycyclohexanone <-> myo-inositol + NAD(+)  (intracellular)
   Genes: BATR1942_17860
   KEGG R01183

8. 1D-myo-Inositol 3-phosphate phosphohydrolase, EC 3.1.3.25
   H2O + 1D-myo-inositol 3-phosphate(2-) <-> myo-inositol + phosphate  (intracellular)
   Genes: BATR1942_05110 or BATR1942_19420 or MetaCyc_GHTA_1043_MONOMER
   KEGG R01187

9. 1D-myo-inositol-3-phosphate lyase (isomerizing), EC 5.5.1.4
   beta-D-glucose 6-phosphate(2-) <-> 1D-myo-inositol 3-phosphate(2-)  (intracellular)
   KEGG R07324

Subsystem: Streptomycin biosynthesis